One subsystem of KBase model GCF_000185805.1, a genome-scale metabolic model of Thermovibrio ammonificans HB-1: 8 reactions and 11 genes.
The model file names no subsystems; reactions are grouped by the subsystem or pathway that their identifiers have in BiGG, VMH, KEGG or MetaCyc, so a group may be only a fragment of its pathway.

reaction | equation | compartment | EC | gene rule | PMID
L-Aspartic acid:oxygen oxidoreductase (deaminating) | H2O + O2 + L-Aspartate → NH3 + H2O2 + Oxaloacetate | cytosol | 1.4.3.16, 1.4.3.2 | THEAM_RS03610 | -
L-Aspartate:2-oxoglutarate aminotransferase | 2-Oxoglutarate + L-Aspartate ⇌ L-Glutamate + Oxaloacetate | cytosol | 2.6.1.1 | THEAM_RS00985 and THEAM_RS02845 and THEAM_RS03435 | -
L-glutamine:D-fructose-6-phosphate isomerase (deaminating) | L-Glutamine + D-fructose-6-phosphate ⇌ L-Glutamate + D-Glucosamine phosphate | cytosol | 2.6.1.16 | THEAM_RS04175 | -
L-Glutamate:ammonia ligase (ADP-forming) | ATP + NH3 + L-Glutamate → ADP + Phosphate + L-Glutamine + H+ | cytosol | 6.3.1.2 | THEAM_RS03195 | -
L-Glutamate:NADP+ oxidoreductase (transaminating) | NADP + 2 L-Glutamate ⇌ NADPH + 2-Oxoglutarate + L-Glutamine + H+ | cytosol | 1.4.1.13 | THEAM_RS01690 and THEAM_RS06765 and THEAM_RS05015 | -
L-aspartate:L-glutamine amido-ligase (AMP-forming) | H2O + ATP + L-Aspartate + L-Glutamine → PPi + AMP + L-Glutamate + 2 H+ + L-Asparagine | cytosol | 6.3.5.4 | - | -
L-Citrulline:L-aspartate ligase (AMP-forming) | ATP + L-Aspartate + Citrulline ⇌ PPi + AMP + 2 H+ + L-Argininosuccinate | cytosol | 6.3.4.5 | THEAM_RS06900 | -
2-(Nomega-L-arginino)succinate arginine-lyase (fumarate-forming) | L-Argininosuccinate ⇌ L-Arginine + Fumarate | cytosol | 4.3.2.1 | THEAM_RS00750 | -

Subsystem: Alanine, aspartate and glutamate metabolism